Biosynthesis of unsaturated fatty acids in Glaciecola nitratireducens (strain JCM 12485 / KCTC 12276 / FR1064)
Subsystem of Path2Models BMID000000141730, a genome-scale metabolic model of Glaciecola nitratireducens (strain JCM 12485 / KCTC 12276 / FR1064). It holds 14 reactions and 15 genes.
The model assigns no subsystems; reactions are grouped by the KEGG pathway of their KEGG reaction, so a group may be only a fragment of its pathway. Arrows are two-way because the pipeline did not curate directions.

1. R07764 (MNXR148_i), EC 4.2.1.134
   H2O + (2E)-Octadecenoyl-[acp] <=> 3-Hydroxyoctadecanoyl-[acp]  (intracellular)
   Genes: GNIT_2447
   KEGG R07764

2. R07763 (MNXR192_i), EC 1.1.1.100
   H(+) + 3-Oxostearoyl-[acp] + NADPH <=> 3-Hydroxyoctadecanoyl-[acp] + NADP(+)  (intracellular)
   Genes: GNIT_1731 or GNIT_2385
   KEGG R07763

3. R07759 (MNXR60504_i), EC 1.1.1.-, 1.1.1.211, 1.1.1.330
   H(+) + 3-oxooctadecanoyl-CoA(4-) + NADPH <=> 3-hydroxyoctadecanoyl-CoA(4-) + NADP(+)  (intracellular)
   Genes: GNIT_1731 or GNIT_2385
   KEGG R07759

4. R07762 (MNXR36453_i), EC 2.3.1.179, 2.3.1.199, 2.3.1.41
   CO(2) + 3-Oxostearoyl-[acp] + holo-[acyl-carrier protein] <=> carboxyacetyl-[acyl-carrier protein] + palmitoyl-[acyl-carrier protein]  (intracellular)
   Genes: GNIT_1733 or GNIT_2203
   KEGG R07762

5. R07951 (MNXR44311_i), EC 4.2.1.-
   H2O + (2E,6Z,9Z,12Z,15Z,18Z)-Tetracosahexa-2,6,9,12,15,18-enoyl-CoA <=> (6Z,9Z,12Z,15Z,18Z)-3-Hydroxytetracosapenta-6,9,12,15,18-enoyl-CoA  (intracellular)
   Genes: GNIT_1206 or GNIT_2932
   KEGG R07951

6. Stearoyl-CoA hydrolase (MNXR1990_i), EC 3.1.2.2, 3.1.2.20
   H2O + stearoyl-CoA(4-) <=> H(+) + CoA + stearate  (intracellular)
   Genes: GNIT_1896 or GNIT_1409
   KEGG R08174

7. Palmitoyl-CoA hydrolase (MNXR1988_i), EC 3.1.2.2, 3.1.2.22
   H2O + palmitoyl-CoA <=> H(+) + palmitate + CoA  (intracellular)
   Genes: GNIT_1896 or GNIT_1409 or GNIT_0688 or GNIT_2222 or GNIT_3402
   KEGG R01274

8. Acyl-[acyl-carrier-protein],hydrogen-donor:oxygen oxidoreductase (MNXR59480_i), EC 1.14.19.2
   Oleoyl-[acyl-carrier protein] + 2 H2O + an oxidized electron acceptor <=> Octadecanoyl-[acyl-carrier protein] + AH2 + dioxygen  (intracellular)
   Genes: GNIT_0824
   KEGG R03370

9. steroyl-CoA,hydrogen-donor:oxygen oxidoreductase (MNXR14994_i), EC 1.14.19.1
   2 H(+) + 2 ferrocytochrome b5 + stearoyl-CoA(4-) + dioxygen <=> 2 ferricytochrome b5 + 2 H2O + oleoyl-CoA(4-)  (intracellular)
   Genes: GNIT_0824 or MetaCyc_GJU2_824_MONOMER
   KEGG R02222

10. Oleoyl-CoA hydrolase (MNXR1991_i), EC 3.1.2.-, 3.1.2.2, 3.1.2.20
   H2O + oleoyl-CoA(4-) <=> H(+) + CoA + oleate  (intracellular)
   Genes: GNIT_1896 or GNIT_1409
   KEGG R08176

11. R07935 (MNXR44302_i), EC 4.2.1.-, 4.2.1.74
   H2O + (2E,6Z,9Z,12Z,15Z,18Z,21Z)-Tetracosahepta-2,6,9,12,15,18,21-enoyl- CoA <=> (6Z,9Z,12Z,15Z,18Z,21Z)-3-Hydroxytetracosahexa-6,9,12,15,18,21- enoyl-CoA  (intracellular)
   Genes: GNIT_1206 or GNIT_2932
   KEGG R07935

12. R08182 (MNXR60684_i), EC 3.1.2.2
   H(+) + CoA + all-cis-icosa-8,11,14-trienoate <=> dihomo γ-linolenoyl-CoA + H2O  (intracellular)
   Genes: MetaCyc_GJU2_1896_MONOMER
   KEGG R08182

13. Icosanoyl-CoA hydrolase (MNXR17903_i), EC 3.1.2.2
   H(+) + CoA + arachidate <=> icosanoyl-CoA(4-) + H2O  (intracellular)
   Genes: MetaCyc_GJU2_1896_MONOMER
   KEGG R08175

14. R08179 (MNXR60682_i), EC 3.1.2.2
   H(+) + CoA + all-cis-5,8,11,14,17-icosapentaenoate <=> eicosapentaenoyl-CoA + H2O  (intracellular)
   Genes: MetaCyc_GJU2_1896_MONOMER
   KEGG R08179